One subsystem of AGORA2 Streptococcus parauberis KRS 02083, a genome-scale metabolic model of Streptococcus parauberis KRS 02083, version 2.01: 8 reactions and 11 genes.

- 2-Deoxy-5-hydroxymethylcytidine-5-diphosphate + ATP <-> 2-Deoxy-5-hydroxymethylcytidine-5-triphosphate + ADP in the cytosol. ATP:2-deoxy-5-hydroxymethylcytidine-5-diphosphate phosphotransferase, encoded by WP_003107097.1.
- dCMP + H2O + H+ -> dUMP + Ammonium in the cytosol. dCMP deaminase irreversible, encoded by SPJ1_RS07930.
- dCTP + 2 H2O -> dUMP + Ammonium + Diphosphate in the cytosol. dCTP aminohydrolase (dUMP-forming), encoded by SPJ1_RS06140 or WP_003108421.1.
- Deoxycytidine + H2O + H+ -> Deoxyuridine + Ammonium in the cytosol. Deoxycytidine Deaminase (EC 3.5.4.5), encoded by (SPJ1_RS06140 or WP_003108421.1) or SPJ1_RS04350.
- dUTP + H2O -> dUMP + H+ + Diphosphate in the cytosol. DUTP Diphosphatase (EC 3.6.1.-, 3.6.1.23, 3.6.1.9), encoded by (WP_004235137.1 or SPJ1_RS07235) or (SPJ1_RS08960 or WP_003108565.1).
- Cytidine + H2O + H+ -> Ammonium + Uridine in the cytosol. Cytidine Deaminase (EC 3.5.4.5), encoded by (WP_003108421.1 or SPJ1_RS06140) or SPJ1_RS04350.
- phosphate + Uridine <-> alpha-D-Ribose 1-phosphate + uracil in the cytosol. Pyrimidine-Nucleoside Phosphorylase (Uracil) (EC 2.4.2.2, 2.4.2.3), encoded by WP_003102832.1 or SPJ1_RS06130.
- cytosine + alpha-D-Ribose 1-phosphate <-> Cytidine + phosphate in the cytosol. pyrimidine nucleoside phosphorylase cytosine (EC 2.4.2.2), encoded by WP_003102832.1 or SPJ1_RS06130.

Genes: WP_003107097.1, WP_003108421.1, SPJ1_RS06140, SPJ1_RS04350, SPJ1_RS07930, WP_004235137.1, SPJ1_RS07235, SPJ1_RS08960, WP_003108565.1, WP_003102832.1, SPJ1_RS06130

Subsystem: Pyrimidine catabolism